AGORA 1.03 Bacteroides sp. 4_3_47FAA: Reactions with no subsystem
Organism: Bacteroides sp. 4_3_47FAA
10 reactions and 23 genes.

- ADP [cytosol] + 4 H+ [extracellular space] + phosphate [cytosol] -> ATP [cytosol] + H2O [cytosol] + 3 H+ [cytosol]. ATP synthase (four protons for one ATP), encoded by 457394.3.peg.1056 and 457394.3.peg.3406 and 457394.3.peg.3407 and 457394.3.peg.3410 and 457394.3.peg.3411 and 457394.3.peg.3412 and 457394.3.peg.3413 and 457394.3.peg.3414 and 457394.3.peg.3415.
- 2 H+ [cytosol] + 0.5 O2 [cytosol] + Ubiquinol-8 [cytosol] -> H2O [cytosol] + 2 H+ [extracellular space] + Ubiquinone-8 [cytosol]. cytochrome oxidase bd (ubiquinol-8: 2 protons), encoded by (457394.3.peg.3123 and 457394.3.peg.3124) or 457394.3.peg.508.
- Reduced ferredoxin -> Oxidized ferredoxin + Hydrogen in the cytosol. hydrogen:ferredoxin oxidoreductase, no gene assigned.
- Hydrogen [cytosol] + 2 H+ [cytosol] + Ubiquinone-8 [cytosol] -> 2 H+ [extracellular space] + Ubiquinol-8 [cytosol]. hydrogenase (ubiquinone-8: 2 protons), encoded by 457394.3.peg.3124.
- H+ + NADH + Ubiquinone-8 -> NAD+ + Ubiquinol-8 in the cytosol. NADH dehydrogenase (ubiquinone-8 ), encoded by 457394.3.peg.3663.
- 4.5 H+ [cytosol] + NADH [cytosol] + Ubiquinone-8 [cytosol] -> 3.5 H+ [extracellular space] + NAD+ [cytosol] + Ubiquinol-8 [cytosol]. NADH dehydrogenase (ubiquinone-8 & 3.5 protons) (EC 1.6.5.3), encoded by 457394.3.peg.2726 and 457394.3.peg.2727 and 457394.3.peg.2728 and 457394.3.peg.2729 and 457394.3.peg.2730 and 457394.3.peg.2731 and 457394.3.peg.2732 and 457394.3.peg.2733 and 457394.3.peg.2735 and 457394.3.peg.2736.
- 2-Demethylmenaquinone 8 + H+ + NADH -> 2-Demethylmenaquinol 8 + NAD+ in the cytosol. NADH dehydrogenase (demethylmenaquinone-8 & 0 protons), encoded by 457394.3.peg.3663.
- 0.0078094 acyl carrier protein + 0.029088 Peptidoglycan polymer (n subunits) + 0.50006 L-alanine + 0.0078094 S-Adenosyl-L-methionine + 0.28827 L-argininium(1+) + 0.23468 L-asparagine + 0.23468 L-aspartate(1-) + 40.1701 ATP + 0.0078094 calcium(2+) + 0.0078094 Chloride + 0.0078094 CoA + 0.0078094 Co2+ + 0.029088 core oligosaccharide lipid A + 0.12988 CTP + 0.0078094 Cu2+ + 0.08898 L-cysteine + 0.011747 dATP + 0.011747 dCTP + 0.011747 dGTP + DNA replication + 0.011747 dTTP + 0.0078094 FAD + 0.0078094 Fe2+ + 0.0078094 Fe3+ + 0.25601 L-glutamine + 0.25601 L-glutamate(1-) + 0.5958 Glycine + 0.2091 GTP + 34.7965 H2O + 0.092623 L-histidine + 0.28255 L-isoleucine + 0.0078094 potassium + 0.43866 L-leucine + 0.33355 L-lysinium(1+) + 0.14934 L-methionine + 0.0078094 magnesium + 0.0078094 Mn2+ + 0.0078094 NAD+ + 0.0078094 NADP+ + 0.18056 L-phenylalanine + 0.21543 L-proline + Protein biosynthesis + 0.0078094 Pyridoxal 5-phosphate + 0.0078094 Riboflavin + RNA transcription + 0.2097 L-serine + 0.0078094 sulfate + 0.24665 L-threonine + 0.055157 L-tryptophan + 0.13425 L-tyrosine + 0.029088 Undecaprenyl diphosphate + 0.14027 UTP + 0.4116 L-valine + 0.0078094 Zinc -> 0.029088 Peptidoglycan polymer (n-1 subunits) + 40 ADP + 0.0078094 apoprotein + Produced biomass + 40 H+ + 39.9922 phosphate + 0.6024 Diphosphate in the cytosol. biomass536, no gene assigned.
- 2 H+ [cytosol] + Menaquinol 8 [cytosol] + 0.5 O2 [cytosol] -> H2O [cytosol] + 2 H+ [extracellular space] + Menaquinone 8 [cytosol]. cytochrome oxidase bd (menaquinol-8: 2 protons), encoded by (457394.3.peg.3123 and 457394.3.peg.3124) or 457394.3.peg.508.
- H+ + Menaquinone 8 + NADH -> Menaquinol 8 + NAD+ in the cytosol. NADH dehydrogenase (menaquinone-8 & 0 protons), encoded by 457394.3.peg.3663.

Genes: 457394.3.peg.1056, 457394.3.peg.3406, 457394.3.peg.3407, 457394.3.peg.3410, 457394.3.peg.3411, 457394.3.peg.3412, 457394.3.peg.3413, 457394.3.peg.3414, 457394.3.peg.3415, 457394.3.peg.3123, 457394.3.peg.3124, 457394.3.peg.508, 457394.3.peg.3663, 457394.3.peg.2726, 457394.3.peg.2727, 457394.3.peg.2728, 457394.3.peg.2729, 457394.3.peg.2730, 457394.3.peg.2731, 457394.3.peg.2732, 457394.3.peg.2733, 457394.3.peg.2735, 457394.3.peg.2736